Valine, leucine and isoleucine degradation in an organism or community that the file does not name
Subsystem of new_model_v2 (LewisLabUCSD/celegans_reconciliation), a genome-scale metabolic model of an organism or community that the file does not name. It holds 22 reactions and 35 genes.

1. Methylmalonyl-CoA epimerase
   (R)-methylmalonyl-CoA <-> (S)-methylmalonyl-CoA  (mitochondrion)
   Genes: D2030.5

2. (R)-Methylmalonyl-CoA CoA-carbonylmutase
   (R)-methylmalonyl-CoA <-> Succinyl-CoA  (mitochondrion)
   Genes: ZK1058.1

3. L-Leucine:2-oxoglutarate aminotransferase
   2-Oxoglutarate + L-Leucine <-> L-Glutamate + 4-Methyl-2-oxopentanoate  (mitochondrion)
   Genes: K02A4.1 or Y44A6D.5

4. 2-oxoisovalerate dehydrogenase (acylating; 4-methyl-2-oxopentaoate), mitochondrial
   CoA + NAD+ + 4-Methyl-2-oxopentanoate -> CO2 + NADH + Isovaleryl-CoA  (mitochondrion)
   Genes: ((Y39E4A.3 or Y43F4A.4) and F27D4.5) and LLC1.3 and ZK669.4

5. 3-Methylbutanoyl-CoA:(acceptor) 2,3-oxidoreductase
   Isovaleryl-CoA + Electron transfer flavoprotein oxidized -> 3-Methylbut-2-enoyl-CoA + Electron transfer flavoprotein reduced  (mitochondrion)
   Genes: C02B10.1

6. 3-Methylcrotonoyl-CoA:carbon-dioxide ligase (ADP-forming)
   ATP + Bicarbonate + 3-Methylbut-2-enoyl-CoA -> H+ + ADP + Phosphate + 3-Methylglutaconyl-CoA  (mitochondrion)
   Genes: F32B6.2

7. (S)-3-Hydroxy-3-methylglutaryl-CoA hydro-lyase (trans-3-methylglutaconyl-CoA-forming)
   H2O + 3-Methylglutaconyl-CoA <-> Hydroxymethylglutaryl-CoA  (mitochondrion)
   Genes: F56B3.5

8. 2-methylpropanoyl-CoA:(acceptor) 2,3-oxidoreductase
   Isobutyryl-CoA + Electron transfer flavoprotein oxidized <-> Electron transfer flavoprotein reduced + 2-Methylprop-2-enoyl-CoA  (mitochondrion)
   Genes: (C55B7.4 or C17C3.12 or K06A5.6) or F28A10.6

9. (S)-3-Hydroxyisobutyryl-CoA hydro-lyase
   H2O + 2-Methylprop-2-enoyl-CoA <-> (S)-3-Hydroxyisobutyryl-CoA  (mitochondrion)
   Genes: (T05G5.6 or Y105E8A.4) or (T08B2.7 or ech-1) or F43H9.1

10. (S)-3-Hydroxyisobutyryl-CoA hydrolase
   H2O + (S)-3-Hydroxyisobutyryl-CoA -> CoA + H+ + 3-Hydroxy-2-methylpropanoate  (mitochondrion)
   Genes: F09F7.4

11. 3-Hydroxy-2-methylpropanoate:NAD+ oxidoreductase
   NAD+ + 3-Hydroxy-2-methylpropanoate <-> NADH + H+ + 2-Methyl-3-oxopropanoate  (mitochondrion)
   Genes: B0250.5 or (B0272.3 or F54C8.1 or F01G10.2 or F01G10.3 or R09B5.6)

12. L-3-amino-isobutanoate:2-oxoglutarate aminotransferase
   L-Glutamate + 2-Methyl-3-oxopropanoate <-> 2-Oxoglutarate + L-3-Amino-isobutanoate  (mitochondrion)
   Genes: K04D7.3

13. L-Valine:2-oxoglutarate aminotransferase
   2-Oxoglutarate + L-Valine <-> L-Glutamate + 3-Methyl-2-oxobutanoate  (mitochondrion)
   Genes: K02A4.1 or Y44A6D.5

14. 2-oxoisovalerate dehydrogenase (acylating; 3-methyl-2-oxobutanoate), mitochondrial
   CoA + NAD+ + 3-Methyl-2-oxobutanoate -> CO2 + NADH + Isobutyryl-CoA  (mitochondrion)
   Genes: ((Y39E4A.3 or Y43F4A.4) and F27D4.5) and LLC1.3 and ZK669.4

15. L-Isoleucine:2-oxoglutarate aminotransferase
   2-Oxoglutarate + L-Isoleucine <-> L-Glutamate + (S)-3-Methyl-2-oxopentanoate  (mitochondrion)
   Genes: K02A4.1 or Y44A6D.5

16. 2-oxoisovalerate dehydrogenase (acylating; 3-methyl-2-oxopentanoate), mitochondrial
   CoA + NAD+ + (S)-3-Methyl-2-oxopentanoate -> CO2 + NADH + 2-Methylbutanoyl-CoA  (mitochondrion)
   Genes: ((Y39E4A.3 or Y43F4A.4) and F27D4.5) and LLC1.3 and ZK669.4

17. (S)-2-methylbutanoyl-CoA:acceptor 2,3-oxidoreductase
   2-Methylbutanoyl-CoA + Electron transfer flavoprotein oxidized <-> Electron transfer flavoprotein reduced + tiglyl-CoA  (mitochondrion)
   Genes: C55B7.4 or C17C3.12 or K06A5.6

18. (2S,3S)-3-Hydroxy-2-methylbutanoyl-CoA hydro-liase
   H2O + tiglyl-CoA <-> (S)-3-Hydroxy-2-methylbutyryl-CoA  (mitochondrion)
   Genes: (T05G5.6 or Y105E8A.4) or (T08B2.7 or ech-1) or F43H9.1

19. (2S,3S)-3-hydroxy-2-methylbutanoyl-CoA:NAD+ oxidoreductase
   NAD+ + (S)-3-Hydroxy-2-methylbutyryl-CoA <-> NADH + H+ + 2-Methyl-3-acetoacetyl-CoA  (mitochondrion)
   Genes: F01G4.2 or (B0272.3 or F54C8.1 or F01G10.2 or F01G10.3 or R09B5.6)

20. acetyl-CoA:propanoyl-CoA 2-C-acetyltransferase
   CoA + 2-Methyl-3-acetoacetyl-CoA <-> Acetyl-CoA + Propanoyl-CoA  (mitochondrion)
   Genes: B0303.3 or F53A2.7

21. Propanoyl-CoA:carbon-dioxide ligase (ADP-forming)
   ATP + Bicarbonate + Propanoyl-CoA -> H+ + ADP + Phosphate + (S)-methylmalonyl-CoA  (mitochondrion)
   Genes: F27D9.5 and F52E4.1

22. (S)-Methylmalonate semialdehyde:NAD+ oxidoreductase (CoA-propanoylating)
   CoA + NAD+ + 2-Methyl-3-oxopropanoate -> CO2 + NADH + Propanoyl-CoA  (mitochondrion)
   Genes: F13D12.4